One subsystem of 1648923.37 (emmamglass/ProbioticsAndWomensHealth), a genome-scale metabolic model of Bacillus paralicheniformis: 4 reactions and 8 genes.
The model file names no subsystems; reactions are grouped by the subsystem or pathway that their identifiers have in BiGG, VMH, KEGG or MetaCyc, so a group may be only a fragment of its pathway.
The model names genes by KEGG entries, such as fgg:FSB75_17425. These are probably homologs, not this organism's own genes.

- LacCer + H2O ⇌ alpha-D-Galactose + Glucocerebroside in the cytosol. R06099 (EC 3.2.1.23), encoded by fgg:FSB75_17425 or blh:BaLi_c15230 or psn:Pedsa_3402 or kpnk:BN49_2708 or vbh:CMV30_05015.
- H2O + Glucocerebroside ⇌ Ceramide + ALPHA-D-GLUCOSE in the cytosol. D-Glucosyl-N-acylsphingosine glucohydrolase (EC 3.2.1.45), encoded by mgos:DIU38_026890.
- Sulfatide + H2O ⇌ Sulfate + H+ + Cerebroside in the cytosol. Sulfatide sulfohydrolase (EC 3.1.6.1, 3.1.6.8), encoded by vir:X953_15095.
- Cerebroside + 5-acetamido-3,5-dideoxy-D-glycero-beta-D-galacto-non-2-ulopyranosonate ⇌ GM4 + H2O in the cytosol. Acylneuraminyl hydrolase (EC 3.2.1.18), encoded by roo:G5S37_06950.

Subsystem: Sphingolipid metabolism